Vitamin B6 metabolism in Prevotella stercorea (metagenomic species pangenome msp_0275)
Subsystem of Gut microbiome atlas model msp_0275, a genome-scale metabolic model of Prevotella stercorea (metagenomic species pangenome msp_0275). It holds 7 reactions.
The model file names no subsystems; reactions are grouped by the subsystem or pathway that their identifiers have in BiGG, VMH, KEGG or MetaCyc, so a group may be only a fragment of its pathway.

1. ATP:pyridoxal 5'-phosphotransferase (rxn00124), EC 2.7.1.35
   ATP + Pyridoxal -> ADP + Pyridoxal phosphate  (cytosol)

2. Pyridoxine:NADP+ 4-oxidoreductase (rxn01249), EC 1.1.1.65
   NADPH + H+ + Pyridoxal -> NADP + Pyridoxol  (cytosol)

3. 4-phospho-D-erythronate:NAD+ 2-oxidoreductase (rxn02939), EC 1.1.1.290
   NAD + 4-Phosphoerythronate <-> NADH + H+ + 2-Oxo-3-hydroxy-4-phosphobutanoate  (cytosol)

4. O-Phospho-4-hydroxy-L-threonine:2-oxoglutarate aminotransferase (rxn03445), EC 2.6.1.52
   2-Oxoglutarate + 4-(Phosphonooxy)-threonine <-> L-Glutamate + 2-Oxo-3-hydroxy-4-phosphobutanoate  (cytosol)

5. O-Phospho-4-hydroxy-L-threonine phospho-lyase (adding water) (rxn03446), EC 4.2.3.1
   H2O + 4-(Phosphonooxy)-threonine -> Phosphate + H+ + 4-Hydroxy-L-threonine  (cytosol)

6. NAD-dependent threonine 4-phosphate dehydrogenase (rxn03951), EC 1.1.1.262
   NAD + 4-(Phosphonooxy)-threonine <-> NADH + H+ + 2-Amino-3-oxo-4-phosphonooxybutyrate  (cytosol)

7. rxn05116
   H+ + 2-Amino-3-oxo-4-phosphonooxybutyrate -> CO2 + 3-Amino-2-oxopropyl phosphate  (cytosol)